One subsystem of AGORA2 Staphylococcus epidermidis M0881, a genome-scale metabolic model of Staphylococcus epidermidis M0881, version 2.01: 10 reactions and 13 genes.

- 1-Pyrroline-5-carboxylate + 2 Water + Nicotinamide adenine dinucleotide → L-glutamate + proton + Nicotinamide adenine dinucleotide - reduced in the cytosol. 1-pyrroline-5-carboxylate dehydrogenase (EC 1.5.1.12), encoded by B467_RS03010.
- ATP + L-glutamate + proton ⇌ ADP + L-Glutamyl 1-phosphate in the cytosol. ATP:L-glutamate 1-phosphotransferase, encoded by B467_RS10610 or WP_001829665.1.
- ATP + L-glutamate + Ammonium → ADP + L-glutamine + proton + hydrogenphosphate in the cytosol. Glutamine Synthetase (EC 6.3.1.2), encoded by 1213731.3.782_18.peg.
- 2 L-glutamate + Nicotinamide adenine dinucleotide phosphate ⇌ 2-Oxoglutarate + L-glutamine + proton + Nicotinamide adenine dinucleotide phosphate - reduced in the cytosol. L-Glutamate:NADP+ oxidoreductase (transaminating) (EC 1.4.1.13), encoded by B467_RS00625 and B467_RS00630.
- 2-Oxoglutarate + D-alanine ⇌ D-Glutamate + Pyruvate in the cytosol. D-alanine transaminase (EC 2.6.1.21), encoded by B467_RS06490 or dat [WP_001830829.1].
- D-Glutamate ⇌ 5-Oxo-D-proline + Water in the cytosol. D-Glutamate hydro-lyase (cyclizing), encoded by B467_RS05670.
- D-Glutamate ⇌ L-glutamate in the cytosol. glutamate racemase (EC 5.1.1.3), encoded by 1213731.3.640.peg.
- L-glutamate + proton → 4-Aminobutanoate + Carbon dioxide in the cytosol. Glutamate Decarboxylase (EC 4.1.1.15), encoded by B467_RS00570.
- 2-Oxoglutarate + L-glutamine + proton + Nicotinamide adenine dinucleotide - reduced → 2 L-glutamate + Nicotinamide adenine dinucleotide in the cytosol. glutamate synthase (NADH2) (EC 1.4.1.13), encoded by 1213731.3.2378_1.peg or 1213731.3.2379_2.peg.
- L-Glutamate 5-semialdehyde + Water + Nicotinamide adenine dinucleotide → L-glutamate + 2 proton + Nicotinamide adenine dinucleotide - reduced in the cytosol. 1-pyrroline-5-carboxylate dehydrogenase (EC 1.5.1.12), encoded by B467_RS03010.

Subsystem: Glutamate metabolism